One subsystem of 382_genome (pavan-kumar-s/community_modelling), a genome-scale metabolic model of an organism or community that the file does not name: 8 reactions and 4 genes.

1. Uroporphyrinogen-III carboxy-lyase, EC 4.1.1.37
   4 H+ + UroporphyrinogenIII => 4 CO2 + CoproporphyrinogenIII  (cytosol)
   Genes: NODE_1_2787147_2788208

2. Coproporphyrinogen:oxygen oxidoreductase(decarboxylating), EC 1.3.3.3
   2 H+ + O2 + CoproporphyrinogenIII => 2 H2O + 2 CO2 + ProtoporphyrinogenIX  (cytosol)
   Genes: NODE_1_1080314_1081192

3. Protoporphyrinogen-IX:oxygen oxidoreductase, EC 1.3.3.4
   3 O2 + 2 ProtoporphyrinogenIX => 6 H2O + 2 Protoporphyrin  (cytosol)
   Genes: NODE_1_2616078_2616620

4. protoheme ferro-lyase (protoporphyrin-forming), EC 4.99.1.1
   Fe2+ + Protoporphyrin <=> 2 H+ + Heme  (cytosol)
   Genes: NODE_1_3787022_3787981

5. protoporphyrinogen oxidase (aerobic), EC 1.3.3.4
   1.5 O2 + ProtoporphyrinogenIX => 3 H2O + Protoporphyrin  (cytosol)
   Genes: NODE_1_2616078_2616620

6. protoporphyrinogen oxidase (anaerobic), EC 1.3.3.4
   3 Fumarate + ProtoporphyrinogenIX => Protoporphyrin + 3 Succinate  (cytosol)
   Genes: NODE_1_2616078_2616620

7. coproporphyrinogen oxidase, EC 1.3.3.3
   2 H+ + 2 O2 + CoproporphyrinogenIII => 2 CO2 + 2 H2O2 + ProtoporphyrinogenIX  (cytosol)
   Genes: NODE_1_1080314_1081192

8. Uroporphyrinogen I carboxy-lyase, EC 4.1.1.37
   4 H+ + UroporphyrinogenI => 4 CO2 + CoproporphyrinogenI  (cytosol)
   Genes: NODE_1_2787147_2788208

Subsystem: heme b biosynthesis I (aerobic)